Lactobacillus curvatus strain FBA2 (Tjmoutinho/Lactobacillus): Thiamine metabolism
Organism: Latilactobacillus curvatus
7 reactions and 7 genes.
The model file names no subsystems; reactions are grouped by the subsystem or pathway that their identifiers have in BiGG, VMH, KEGG or MetaCyc, so a group may be only a fragment of its pathway.

- ATP + Thiamin ⇌ AMP + TPP + H+ in the cytosol. ATP:thiamine diphosphotransferase (EC 2.7.6.2), encoded by 28038_._19_._peg_._716.
- ATP + H+ + Thiamine phosphate ⇌ ADP + TPP in the cytosol. ATP:thiamin-phosphate phosphotransferase (EC 2.7.4.16), encoded by 28038_._19_._peg_._1037.
- H2O + Thiamin → H+ + Toxopyrimidine + 4-Methyl-5--2-hydroxyethyl-thiazole in the cytosol. Thiamin hydrolase (EC 3.5.99.2), encoded by 28038_._19_._peg_._465.
- ATP + Toxopyrimidine ⇌ ADP + H+ + 4-Amino-5-phosphomethyl-2-methylpyrimidine in the cytosol. ATP:4-amino-5-hydroxymethyl-2-methylpyrimidine 5-phosphotransferase (EC 2.7.1.49), encoded by 28038_._19_._peg_._44 or 28038_._19_._peg_._964.
- ATP + H+ + 4-Amino-5-phosphomethyl-2-methylpyrimidine ⇌ ADP + 4-Amino-2-methyl-5-diphosphomethylpyrimidine in the cytosol. ATP:4-amino-2-methyl-5-phosphomethylpyrimidine phosphotransferase (EC 2.7.4.7), encoded by 28038_._19_._peg_._44 or 28038_._19_._peg_._964.
- 4-Methyl-5--2-phosphoethyl-thiazole + 4-Amino-2-methyl-5-diphosphomethylpyrimidine ⇌ PPi + Thiamine phosphate in the cytosol. 2-methyl-4-amino-5-hydroxymethylpyrimidine-diphosphate:4-methyl-5-(2-phosphoethyl)-thiazole 2-methyl-4-aminopyridine-5-methenyltransferase (EC 2.5.1.3), encoded by 28038_._19_._peg_._45.
- ATP + 4-Methyl-5--2-hydroxyethyl-thiazole ⇌ ADP + H+ + 4-Methyl-5--2-phosphoethyl-thiazole in the cytosol. ATP:4-methyl-5-(2-hydroxyethyl)-thiazole 2-phosphotransferase (EC 2.7.1.50), encoded by 28038_._19_._peg_._43.